One subsystem of Bdivergens1802A (maureencarey/paradigm), a genome-scale metabolic model of an organism or community that the file does not name: 20 reactions and 33 genes.
The model file names no subsystems; reactions are grouped by the subsystem or pathway that their identifiers have in BiGG, VMH, KEGG or MetaCyc, so a group may be only a fragment of its pathway.

- L-Alanine + ATP + TRNA(Ala) -> L-Alanyl-tRNA(Ala) + AMP + Diphosphate in the cytosol. Alanyl-tRNA synthetase (EC 6.1.1.7), encoded by Bdiv_015630c-t42_1-p1.
- L-Arginine + ATP + TRNA(Arg) -> AMP + L-Arginyl-tRNA(Arg) + Diphosphate in the cytosol. Arginyl-tRNA synthetase (EC 6.1.1.19), encoded by Bdiv_010630-t42_1-p1 or Bdiv_014110c-t42_1-p1.
- L-Aspartate + ATP + TRNA(Asp) -> AMP + L-Aspartyl-tRNA(Asp) + Diphosphate in the cytosol. Aspartyl-tRNA synthetase (EC 6.1.1.23, 6.1.1.12), encoded by Bdiv_019810c-t42_1-p1.
- ATP + L-Lysine + TRNA(Lys) -> AMP + L-Lysine-tRNA (Lys) + Diphosphate in the cytosol. Lysyl-tRNA synthetase (EC 6.1.1.6), encoded by Bdiv_029740-t42_1-p1 or Bdiv_030970-t42_1-p1.
- ATP + TRNA(Val) + L-Valine -> AMP + Diphosphate + L-Valyl-tRNA(Val) in the cytosol. Valyl-tRNA synthetase (EC 6.1.1.9), encoded by Bdiv_033200-t42_1-p1 or Bdiv_034750-t42_1-p1.
- ATP + L-Phenylalanine + TRNA(Phe) -> AMP + L-Phenylalanyl-tRNA(Phe) + Diphosphate in the cytosol. Phenylalanyl-tRNA synthetase (EC 6.1.1.20), encoded by (Bdiv_031840-t42_1-p1 and Bdiv_034290-t42_1-p1) or Bdiv_034290-t42_1-p1.
- ATP + L-Serine + TRNA(SeCys) -> AMP + Diphosphate + L-Seryl-tRNA(Sec) in the cytosol. Seryl-tRNA synthetase (selenocystein) (EC 6.1.1.11), encoded by Bdiv_013850-t42_1-p1.
- ATP + L-Cysteine + TRNA(Cys) -> AMP + L-Cysteinyl-tRNA(Cys) + Diphosphate in the cytosol. Cysteinyl-tRNA synthetase (EC 6.1.1.15, 6.1.1.16), encoded by Bdiv_000730-t42_1-p1 or Bdiv_034600-t42_1-p1.
- ATP + L-Leucine + TRNA(Leu) -> AMP + L-Leucyl-tRNA(Leu) + Diphosphate in the cytosol. Leucyl-tRNA synthetase (EC 6.1.1.4), encoded by Bdiv_018990c-t42_1-p1 or Bdiv_034600-t42_1-p1.
- ATP + L-Methionine + TRNA(Met) -> AMP + L-Methionyl-tRNA (Met) + Diphosphate in the cytosol. Methionyl-tRNA synthetase (EC 6.1.1.10), encoded by Bdiv_001190-t42_1-p1 or Bdiv_005300-t42_1-p1.
- ATP + L-Threonine + TRNA(Thr) -> AMP + Diphosphate + L-Threonyl-tRNA(Thr) in the cytosol. Threonyl-tRNA synthetase (EC 6.1.1.3), encoded by Bdiv_020820-t42_1-p1.
- ATP + TRNA(Trp) + L-Tryptophan -> AMP + Diphosphate + L-Tryptophanyl-tRNA(Trp) in the cytosol. Tryptophanyl-tRNA synthetase (EC 6.1.1.2), encoded by Bdiv_032840-t42_1-p1 or Bdiv_036200c-t42_1-p1.
- L-Asparagine + ATP + TRNA Asn C10H17O10PR2 -> AMP + L-Asparaginyl-tRNA(Asn) + Diphosphate in the cytosol. Asparaginyl-tRNA synthetase (EC 6.1.1.22), encoded by Bdiv_015980c-t42_1-p1 or Bdiv_019810c-t42_1-p1 or Bdiv_022280c-t42_1-p1.
- ATP + L-Glutamine + TRNA(Gln) -> AMP + L-Glutaminyl-tRNA(Gln) + Diphosphate in the cytosol. Glutaminyl-tRNA synthetase (EC 6.1.1.18), encoded by Bdiv_015430c-t42_1-p1 or Bdiv_031670c-t42_1-p1 or Bdiv_035020c-t42_1-p1.
- ATP + Glycine + TRNA(Gly) -> AMP + Glycyl-tRNA(Gly) + Diphosphate in the cytosol. Glycyl-tRNA synthetase (EC 6.1.1.14), encoded by Bdiv_002050-t42_1-p1.
- ATP + L-Histidine + TRNA(His) -> AMP + L-Histidyl-tRNA(His) + Diphosphate in the cytosol. Histidyl-tRNA synthetase (EC 6.1.1.21), encoded by Bdiv_013640c-t42_1-p1 or Bdiv_038060-t42_1-p1.
- ATP + L-Isoleucine + TRNA(Ile) -> AMP + L-Isoleucyl-tRNA(Ile) + Diphosphate in the cytosol. Isoleucyl-tRNA synthetase (EC 6.1.1.5), encoded by Bdiv_003670-t42_1-p1 or Bdiv_034750-t42_1-p1 or Bdiv_034870c-t42_1-p1.
- ATP + L-Proline + TRNA(Pro) -> AMP + Diphosphate + L-Prolyl-tRNA(Pro) in the cytosol. Prolyl-tRNA synthetase (EC 6.1.1.15), encoded by Bdiv_013900c-t42_1-p1 or Bdiv_016240-t42_1-p1.
- ATP + L-Serine + TRNA(Ser) -> AMP + Diphosphate + L-Seryl-tRNA(Ser) in the cytosol. Seryl-tRNA synthetase (EC 6.1.1.11), encoded by Bdiv_005830c-t42_1-p1 or Bdiv_013850-t42_1-p1.
- ATP + TRNA(Tyr) + L-Tyrosine -> AMP + Diphosphate + L-Tyrosyl-tRNA(Tyr) in the cytosol. Tyrosyl-tRNA synthetase (EC 6.1.1.1), encoded by Bdiv_010930c-t42_1-p1.

Subsystem: tRNA charging